Phenylalanine metabolism in Staphylococcus aureus M0328
Subsystem of AGORA2 Staphylococcus aureus M0328, a genome-scale metabolic model of Staphylococcus aureus M0328, version 2.01. It holds 11 reactions and 11 genes.

1. 3-deoxy-D-arabino-heptulosonate 7-phosphate synthetase (DDPA), EC 4.1.2.15
   D-Erythrose 4-phosphate + H2O + Phosphoenolpyruvate → 2-Dehydro-3-deoxy-D-arabino-heptonate 7-phosphate + phosphate  (cytosol)
   Genes: unknown gene and SYG_RS10455 and unknown gene

2. 3-dehydroquinate synthase (DHQS), EC 4.2.3.4
   2-Dehydro-3-deoxy-D-arabino-heptonate 7-phosphate → 3-Dehydroquinate + phosphate  (cytosol)
   Genes: SYG_RS08800

3. 3-dehydroquinate dehydratase, irreversible (DHQTi), EC 4.2.1.10
   3-Dehydroquinate → 3-Dehydroshikimate + H2O  (cytosol)
   Genes: SYG_RS05490

4. shikimate dehydrogenase (SHK3Dr), EC 1.1.1.25
   3-Dehydroshikimate + H+ + NADPH ⇌ NADP+ + Shikimate  (cytosol)
   Genes: SYG_RS09745

5. shikimate kinase (SHKK), EC 2.7.1.71
   ATP + Shikimate → ADP + H+ + Shikimate 5-phosphate  (cytosol)
   Genes: 1157021.3.1087_1.peg

6. 3-phosphoshikimate 1-carboxyvinyltransferase (PSCVT), EC 2.5.1.19
   Phosphoenolpyruvate + Shikimate 5-phosphate ⇌ 5-O-(1-Carboxyvinyl)-3-phosphoshikimate + phosphate  (cytosol)
   Genes: 1157021.3.951_6.peg

7. chorismate synthase (CHORS), EC 4.2.3.5
   5-O-(1-Carboxyvinyl)-3-phosphoshikimate → chorismate + phosphate  (cytosol)
   Genes: 1157021.3.953.peg

8. chorismate mutase (CHORM), EC 5.4.99.5
   chorismate → Prephenate  (cytosol)
   Genes: 1157021.3.1288_10.peg

9. L-arogenate:2-oxoglutarate aminotransferase (LARGNAT), EC 2.6.1.57
   L-Arogenate + Oxaloacetate ⇌ L-aspartate + Prephenate  (cytosol)
   Genes: 1157021.3.1485_21.peg or 1157021.3.205_17.peg

10. prephenate dehydratase (PPNDH), EC 4.2.1.51
   H+ + Prephenate → CO2 + H2O + keto-phenylpyruvate  (cytosol)
   Genes: 1157021.3.1464_13.peg

11. Phenylalanine Transaminase (PHETA1), EC 2.6.1.1, 2.6.1.42, 2.6.1.5, 2.6.1.57, 2.6.1.58, 2.6.1.9
   2-Oxoglutarate + L-phenylalanine ⇌ L-glutamate + keto-phenylpyruvate  (cytosol)
   Genes: 1157021.3.1485_21.peg or 1157021.3.205_17.peg

Genes: 1157021.3.1288_10.peg, 1157021.3.953.peg, SYG_RS10455, SYG_RS08800, SYG_RS05490, 1157021.3.1485_21.peg, 1157021.3.205_17.peg, 1157021.3.1464_13.peg, 1157021.3.951_6.peg, SYG_RS09745, 1157021.3.1087_1.peg